One subsystem of Oribacterium_sp._P6A1_[OrispP6A1_FD]-draft (thh32/MiMiC2), a genome-scale metabolic model of Oribacterium sp. P6A1: 7 reactions and 1 gene.

1. L-Aspartate:2-oxoglutarate aminotransferase, EC 2.6.1.1
   2-Oxoglutarate + L-Aspartate ⇌ L-Glutamate + Oxaloacetate  (cytosol)
   Genes: scaffold00004_28732_29877

2. L-Phenylalanine:2-oxoglutarate aminotransferase, EC 2.6.1.1, 2.6.1.57, 2.6.1.27
   2-Oxoglutarate + L-Phenylalanine ⇌ L-Glutamate + Phenylpyruvate  (cytosol)
   Genes: scaffold00004_28732_29877

3. L-Tyrosine:2-oxoglutarate aminotransferase, EC 2.6.1.1
   2-Oxoglutarate + L-Tyrosine ⇌ L-Glutamate + p-hydroxyphenylpyruvate  (cytosol)
   Genes: scaffold00004_28732_29877

4. L-Cysteine:2-oxoglutarate aminotransferase, EC 2.6.1.1
   2-Oxoglutarate + L-Cysteine ⇌ L-Glutamate + Mercaptopyruvate  (cytosol)
   Genes: scaffold00004_28732_29877

5. L-Cysteate:2-oxoglutarate aminotransferase, EC 2.6.1.1
   2-Oxoglutarate + L-Cysteate ⇌ L-Glutamate + 3-Sulfopyruvate  (cytosol)
   Genes: scaffold00004_28732_29877

6. 3-Sulfino-L-alanine:2-oxoglutarate aminotransferase, EC 2.6.1.1
   2-Oxoglutarate + 3-Sulfinoalanine ⇌ L-Glutamate + 3-Sulfinopyruvate  (cytosol)
   Genes: scaffold00004_28732_29877

7. L-erythro-4-Hydroxyglutamate:2-oxoglutarate aminotransferase, EC 2.6.1.1
   2-Oxoglutarate + (2S,4R)-2-amino-4-hydroxypentanedioate ⇌ L-Glutamate + (2R)-2-hydroxy-4-oxopentanedioate  (cytosol)
   Genes: scaffold00004_28732_29877

Subsystem: L-aspartate biosynthesis